bin_35_metaspades (gzampieri/coco_paper): Histidine metabolism
Organism: an organism or community that the file does not name
14 reactions and 15 genes.
The model file names no subsystems; reactions are grouped by the subsystem or pathway that their identifiers have in BiGG, VMH, KEGG or MetaCyc, so a group may be only a fragment of its pathway.

- H2O + N-Formyl-L-glutamate => Formate + L-Glutamate + 2 H+ in the cytosol. N-Formyl-L-glutamate amidohydrolase (EC 3.5.1.68), no gene assigned.
- L-Glutamate + 3-(Imidazol-4-yl)-2-oxopropyl phosphate => 2-Oxoglutarate + L-Histidinol phosphate in the cytosol. Histidinol-phosphate transaminase (EC 2.6.1.9), encoded by bin_35_metaspades__1_629 or bin_35_metaspades__1_700.
- H2O + L-Histidinol phosphate => L-Histidinol + Phosphate in the cytosol. Histidinol-phosphatase (EC 3.1.3.15), no gene assigned.
- H2O + L-Histidinol + 2 NAD+ => 3 H+ + L-Histidine + 2 NADH in the cytosol. Histidinol dehydrogenase (EC 1.1.1.23), encoded by bin_35_metaspades__7_43.
- L-Histidine => Ammonium + Urocanate in the cytosol. Histidase r (EC 4.3.1.3), encoded by bin_35_metaspades__1_585 or bin_35_metaspades__4_146.
- H2O + Urocanate => 4-Imidazolone-5-propanoate in the cytosol. Urocanase (EC 4.2.1.49), encoded by bin_35_metaspades__3_72.
- H2O + 4-Imidazolone-5-propanoate => H+ + N-Formimidoyl-L-glutamate in the cytosol. Imidazolonepropionase (EC 3.5.2.7), encoded by bin_35_metaspades__1_587.
- ATP + Alpha-D-Ribose 5-phosphate <=> AMP + H+ + 5-Phospho-alpha-D-ribose 1-diphosphate in the cytosol. Phosphoribosylpyrophosphate synthetase (EC 2.7.6.1), encoded by bin_35_metaspades__1_549.
- ATP + 5-Phospho-alpha-D-ribose 1-diphosphate => Diphosphate + 1-(5-Phosphoribosyl)-ATP in the cytosol. ATP phosphoribosyltransferase (EC 2.4.2.17), encoded by bin_35_metaspades__1_467.
- H2O + 1-(5-Phosphoribosyl)-ATP => H+ + Diphosphate + 1-(5-Phosphoribosyl)-AMP in the cytosol. Phosphoribosyl-ATP pyrophosphatase (EC 3.6.1.31), encoded by bin_35_metaspades__1_462.
- H2O + 1-(5-Phosphoribosyl)-AMP => 1-(5-Phosphoribosyl)-5-[(5-phosphoribosylamino)methylideneamino]imidazole-4-carboxamide in the cytosol. Phosphoribosyl-AMP cyclohydrolase (EC 3.5.4.19), encoded by bin_35_metaspades__1_462.
- 1-(5-Phosphoribosyl)-5-[(5-phosphoribosylamino)methylideneamino]imidazole-4-carboxamide <=> 5-[(5-phospho-1-deoxyribulos-1-ylamino)methylideneamino]-1-(5-phosphoribosyl)imidazole-4-carboxamide in the cytosol. 1-(5-phosphoribosyl)-5-[(5-phosphoribosylamino)methylideneamino)imidazole-4-carboxamide isomerase (EC 5.3.1.16), encoded by bin_35_metaspades__1_464 or bin_35_metaspades__3_91.
- L-Glutamine + 5-[(5-phospho-1-deoxyribulos-1-ylamino)methylideneamino]-1-(5-phosphoribosyl)imidazole-4-carboxamide => 5-Amino-1-(5-Phospho-D-ribosyl)imidazole-4-carboxamide + D-erythro-1-(Imidazol-4-yl)glycerol 3-phosphate + L-Glutamate + H+ in the cytosol. Imidazole-glycerol-3-phosphate synthase (EC 4.1.3.-), encoded by bin_35_metaspades__1_463 or (bin_35_metaspades__1_463 and bin_35_metaspades__1_465).
- D-erythro-1-(Imidazol-4-yl)glycerol 3-phosphate => H2O + 3-(Imidazol-4-yl)-2-oxopropyl phosphate in the cytosol. Imidazoleglycerol-phosphate dehydratase (EC 4.2.1.19), encoded by bin_35_metaspades__1_466.

Genes: bin_35_metaspades__1_467, bin_35_metaspades__1_585, bin_35_metaspades__4_146, bin_35_metaspades__7_43, bin_35_metaspades__1_629, bin_35_metaspades__1_700, bin_35_metaspades__1_463, bin_35_metaspades__1_465, bin_35_metaspades__1_466, bin_35_metaspades__1_587, bin_35_metaspades__1_462, bin_35_metaspades__1_464, bin_35_metaspades__3_91, bin_35_metaspades__1_549, bin_35_metaspades__3_72